Tepidimicrobiaceae_MAG_03_testmultiplegenomes (TheMEMOLab/SalmonMicrobialGenomeAtlas_SMGA): Phenylalanine metabolism
Organism: an organism or community that the file does not name
9 reactions and 13 genes.

- D-Erythrose 4-phosphate + Water + Phosphoenolpyruvate → 2-Dehydro-3-deoxy-D-arabino-heptonate 7-phosphate + hydrogenphosphate in the cytosol. 3-deoxy-D-arabino-heptulosonate 7-phosphate synthetase (EC 2.5.1.54), encoded by Tepidimicrobiaceae_MAG_03__testmultiplegenomes.RAST.CDS.597.
- 2-Dehydro-3-deoxy-D-arabino-heptonate 7-phosphate → 3-Dehydroquinate + hydrogenphosphate in the cytosol. 3-dehydroquinate synthase (EC 4.2.3.4), encoded by Tepidimicrobiaceae_MAG_03__testmultiplegenomes.RAST.CDS.975.
- 3-Dehydroquinate → 3-Dehydroshikimate + Water in the cytosol. 3-dehydroquinate dehydratase, irreversible (EC 4.2.1.10), encoded by Tepidimicrobiaceae_MAG_03__testmultiplegenomes.RAST.CDS.1887.
- 3-Dehydroshikimate + proton + Nicotinamide adenine dinucleotide phosphate - reduced ⇌ Nicotinamide adenine dinucleotide phosphate + Shikimate in the cytosol. shikimate dehydrogenase (EC 1.1.1.25, 1.1.1.282), encoded by Tepidimicrobiaceae_MAG_03__testmultiplegenomes.RAST.CDS.1401.
- ATP + Shikimate → ADP + proton + Shikimate 5-phosphate in the cytosol. shikimate kinase (EC 2.7.1.71), encoded by Tepidimicrobiaceae_MAG_03__testmultiplegenomes.RAST.CDS.1886.
- Phosphoenolpyruvate + Shikimate 5-phosphate ⇌ 5-O-(1-Carboxyvinyl)-3-phosphoshikimate + hydrogenphosphate in the cytosol. 3-phosphoshikimate 1-carboxyvinyltransferase (EC 2.5.1.19), encoded by Tepidimicrobiaceae_MAG_03__testmultiplegenomes.RAST.CDS.976.
- 5-O-(1-Carboxyvinyl)-3-phosphoshikimate → chorismate + hydrogenphosphate in the cytosol. chorismate synthase (EC 4.2.3.5), encoded by Tepidimicrobiaceae_MAG_03__testmultiplegenomes.RAST.CDS.973 or Tepidimicrobiaceae_MAG_03__testmultiplegenomes.RAST.CDS.21.
- chorismate → Prephenate in the cytosol. chorismate mutase (EC 5.4.99.5), encoded by Tepidimicrobiaceae_MAG_03__testmultiplegenomes.RAST.CDS.1745.
- 2-Oxoglutarate + L-phenylalanine ⇌ L-glutamate + keto-phenylpyruvate in the cytosol. Phenylalanine Transaminase (EC 2.6.1.1, 2.6.1.5, 2.6.1.57), encoded by (Tepidimicrobiaceae_MAG_03__testmultiplegenomes.RAST.CDS.1893 and Tepidimicrobiaceae_MAG_03__testmultiplegenomes.RAST.CDS.1893) or (Tepidimicrobiaceae_MAG_03__testmultiplegenomes.RAST.CDS.178 or Tepidimicrobiaceae_MAG_03__testmultiplegenomes.RAST.CDS.292 or Tepidimicrobiaceae_MAG_03__testmultiplegenomes.RAST.CDS.1818).